One subsystem of Path2Models BMID000000140509, a genome-scale metabolic model of Pedobacter saltans (strain ATCC 51119 / DSM 12145 / JCM 21818 / LMG 10337 / NBRC 100064 / NCIMB 13643): 12 reactions and 16 genes.
The model assigns no subsystems; reactions are grouped by the KEGG pathway of their KEGG reaction, so a group may be only a fragment of its pathway. Arrows are two-way because the pipeline did not curate directions.

1. O3-acetyl-L-serine:hydrogen-sulfide 2-amino-2-carboxyethyltransferase, EC 2.5.1.47, 2.5.1.49, 2.5.1.65, 4.2.99.8
   acetate + L-cysteine zwitterion ⇌ O-acetyl-L-serine zwitterion + hydrogen sulfide  (intracellular)
   Genes: Pedsa_3672 or MetaCyc_GHB2_3738_MONOMER
   KEGG R00897

2. acetyl-CoA:L-serine O-acetyltransferase, EC 2.3.1.30
   CoA + O-acetyl-L-serine zwitterion ⇌ acetyl-CoA(4-) + L-serine  (intracellular)
   Genes: Pedsa_3671 or MetaCyc_GHB2_3737_MONOMER
   KEGG R00586

3. O4-succinyl-L-homoserine:hydrogen sulfide S-(3-amino-3-carboxypropyl)transferase, EC 2.5.1.-, 2.5.1.48, 4.2.99.9
   O-succinyl-L-homoserinate(1-) + hydrogen sulfide ⇌ homocysteine zwitterion + succinate(2-)  (intracellular)
   Genes: Pedsa_0233 or Pedsa_1154
   KEGG R01288

4. hydrogen-sulfide:NADP+ oxidoreductase, EC 1.8.1.2, 1.8.2.2
   3 H2O + 3 NADP(+) + hydrogen sulfide ⇌ 3 H(+) + 3 NADPH + HSO(3)(-)  (intracellular)
   Genes: Pedsa_0086 or Pedsa_0236 or MetaCyc_GHB2_243_MONOMER
   KEGG R00858

5. adenosine 3',5'-bisphosphate,sulfite:oxidized-thioredoxin oxidoreductase (3'-phosphoadenosine-5'-phosphosulfate -forming), EC 1.8.4.8
   H(+) + thioredoxin disulfide + adenosine 3',5'-bisphosphate + HSO(3)(-) ⇌ thioredoxin + 3'-phosphoadenosine-5'-phosphosulfate  (intracellular)
   Genes: Pedsa_0238 or MetaCyc_GHB2_245_MONOMER
   KEGG R02021

6. ATP:adenylylsulfate 3'-phosphotransferase, EC 2.7.1.25
   H(+) + 3'-phosphoadenosine-5'-phosphosulfate + ADP ⇌ adenosine 5'-phosphosulfate + ATP  (intracellular)
   Genes: MetaCyc_GHB2_247_MONOMER
   KEGG R00509

7. ATP:sulfate adenylyltransferase, EC 2.7.7.4
   H(+) + ATP + sulfate ⇌ diphosphate(3-) + adenosine 5'-phosphosulfate  (intracellular)
   Genes: Pedsa_0239 or Pedsa_0240 or MetaCyc_GHB2_246_MONOMER or MetaCyc_GHB2_247_MONOMER
   KEGG R00529

8. ADP:sulfate adenylyltransferase, EC 2.7.7.5
   H(+) + sulfate + ADP ⇌ adenosine 5'-phosphosulfate + phosphate  (intracellular)
   Genes: Pedsa_0239 or Pedsa_0240
   KEGG R00530

9. Adenylylsulfate sulfohydrolase, EC 3.6.2.1
   H2O + adenosine 5'-phosphosulfate ⇌ 2 H(+) + AMP + sulfate  (intracellular)
   Genes: Pedsa_0239 or Pedsa_0240
   KEGG R00531

10. Hydrogen-sulfide:ferredoxin oxidoreductase, EC 1.8.7.1
   8 H(+) + 3 reduced ferredoxin + HSO(3)(-) ⇌ 3 oxidized ferredoxin + 3 H2O + hydrogen sulfide  (intracellular)
   Genes: Pedsa_0086 or Pedsa_0236
   KEGG R00859

11. hydrogen-sulfide:acceptor oxidoreductase, EC 1.8.99.1
   3 H2O + hydrogen sulfide + an oxidized electron acceptor ⇌ 6 H(+) + AH2 + HSO(3)(-)  (intracellular)
   Genes: Pedsa_0086 or Pedsa_0236
   KEGG R00861

12. Succinyl-CoA:L-homoserine O-succinyltransferase, EC 2.3.1.46
   CoA + O-succinyl-L-homoserinate(1-) ⇌ L-homoserine zwitterion + succinyl-CoA(5-)  (intracellular)
   Genes: Pedsa_2660
   KEGG R01777

Genes: Pedsa_0239, Pedsa_0240, MetaCyc_GHB2_246_MONOMER, MetaCyc_GHB2_247_MONOMER, Pedsa_0233, Pedsa_1154, Pedsa_3672, MetaCyc_GHB2_3738_MONOMER, Pedsa_3671, MetaCyc_GHB2_3737_MONOMER, Pedsa_2660, Pedsa_0238, MetaCyc_GHB2_245_MONOMER, Pedsa_0086, Pedsa_0236, MetaCyc_GHB2_243_MONOMER

Subsystem: Sulfur metabolism